One subsystem of gapseq_com (YunliEricHsieh/IMIC), a genome-scale metabolic model of an organism or community that the file does not name: 120 reactions and 98 genes.
The model file names no subsystems; reactions are grouped by the subsystem or pathway that their identifiers have in BiGG, VMH, KEGG or MetaCyc, so a group may be only a fragment of its pathway.

reaction | equation | compartment | EC | gene rule | PMID
Butanoate:CoA ligase (AMP-forming) | ATP-c0 + Butyrate-c0 + CoA-c0 -> H+-c0 + PPi-c0 + Butyryl-CoA-c0 + AMP-c0 | c 8 | - | HLX50_02140 or HLX50_04245 or HLX50_08315 | -
fatty-acid--CoA ligase (Iso-C16:1) | H+-c0 + PPi-c0 + AMP-c0 + Iso-C16-c0 -> ATP-c0 + CoA-c0 + Fatty acid (Iso-C16-c0 | c 8 | - | HLX50_21315 | -
Palmitate:CoA ligase (AMP-forming) | Palmitate-c0 + ATP-c0 + CoA-c0 -> H+-c0 + PPi-c0 + Palmitoyl-CoA-c0 + AMP-c0 | c 8 | - | HLX50_05355 or HLX50_09775 or HLX50_10420 or HLX50_18945 or HLX50_19225 | -
fatty-acid--CoA ligase (anteiso-C17:1) | H+-c0 + PPi-c0 + AMP-c0 + Anteiso-C17-c0 -> ATP-c0 + CoA-c0 + Fatty acid (Anteiso-C17-c0 | c 8 | - | HLX50_02045 | -
FACOAL140(ISO) | ATP-c0 + CoA-c0 + fa1-c0 -> PPi-c0 + AMP-c0 + fa1coa-c0 | c 8 | - | HLX50_01035 or HLX50_03260 or HLX50_03455 or HLX50_14990 or HLX50_20295 or HLX50_22670 or HLX50_20085 or HLX50_22525 | -
fatty-acid--CoA ligase (Iso-C17:1) | H+-c0 + PPi-c0 + AMP-c0 + Iso-C17-c0 -> ATP-c0 + CoA-c0 + Fatty acid (Iso-C17-c0 | c 8 | - | HLX50_09390 | -
FACOAL150(anteiso) | ATP-c0 + CoA-c0 + fa4-c0 -> PPi-c0 + AMP-c0 + fa4coa-c0 | c 8 | - | HLX50_01035 or HLX50_03260 or HLX50_03455 or HLX50_14990 or HLX50_20295 or HLX50_22670 or HLX50_10105 | -
FACOAL150(ISO) | ATP-c0 + CoA-c0 + fa3-c0 -> PPi-c0 + AMP-c0 + fa3coa-c0 | c 8 | - | HLX50_01035 or HLX50_03260 or HLX50_03455 or HLX50_14990 or HLX50_20295 or HLX50_22670 or HLX50_10105 | -
FACOAL160(ISO) | ATP-c0 + CoA-c0 + fa6-c0 -> PPi-c0 + AMP-c0 + fa6coa-c0 | c 8 | - | HLX50_01035 or HLX50_03260 or HLX50_03455 or HLX50_14990 or HLX50_20295 or HLX50_22670 or HLX50_10105 | -
FACOAL170(anteiso) | ATP-c0 + CoA-c0 + fa12-c0 -> PPi-c0 + AMP-c0 + fa12coa-c0 | c 8 | - | HLX50_01035 or HLX50_03260 or HLX50_03455 or HLX50_14990 or HLX50_20295 or HLX50_22670 or HLX50_10105 | -
FACOAL170(ISO) | ATP-c0 + CoA-c0 + fa11-c0 -> PPi-c0 + AMP-c0 + fa11coa-c0 | c 8 | - | HLX50_01035 or HLX50_03260 or HLX50_03455 or HLX50_14990 or HLX50_20295 or HLX50_22670 or HLX50_10105 | -
acyl-coenzyme A ligase | ATP-c0 + Myristic acid-c0 + CoA-c0 -> H+-c0 + PPi-c0 + Myristoyl-CoA-c0 + AMP-c0 | c 8 | - | HLX50_00875 | -
Butyryl-[acyl-carrier protein]:malonyl-CoA C-acyltransferase(decarboxylating, oxoacyl- and enoyl-reducing) | H+-c0 + NADH-c0 + But-2-enoyl-[acyl-carrier protein]-c0 -> Butyryl-ACP-c0 + NAD-c0 | c 8 | - | HLX50_01035 or HLX50_03260 or HLX50_03455 or HLX50_14990 or HLX50_20295 or HLX50_22670 or HLX50_09545 or HLX50_10095 or HLX50_22520 | -
butyryl-[acyl-carrier protein]:malonyl-[acyl-carrier-protein] C-acyltransferase (decarboxylating) | H+-c0 + Butyryl-ACP-c0 + Malonyl-acyl-carrierprotein--c0 -> CO2-c0 + 3-Oxohexanoyl-[acp]-c0 + ACP-c0 | c 8 | - | HLX50_02670 | -
(3R)-3-Hydroxyhexanoyl-[acyl-carrier-protein]:NADP+ oxidoreductase | H+-c0 + NADPH-c0 + 3-Oxohexanoyl-[acp]-c0 -> NADP-c0 + D-3-Hydroxyhexanoyl-[acp]-c0 | c 8 | - | HLX50_02800 or HLX50_04975 or HLX50_07435 or HLX50_10565 or HLX50_15330 or HLX50_19340 or HLX50_21555 | -
(3R)-3-Hydroxypalmitoyl-[acyl-carrier-protein]:NADP+ oxidoreductase | NADP-c0 + R-3-hydroxypalmitoyl-acyl-carrierprotein--c0 -> H+-c0 + NADPH-c0 + 3-oxohexadecanoyl-acp-c0 | c 8 | - | HLX50_12750 or HLX50_12775 | -
Tetradecanoyl-[acyl-carrier protein]:malonyl-CoA C-acyltransferase(decarboxylating, oxoacyl- and enoyl-reducing) | H+-c0 + NADH-c0 + (2E)-Tetradecenoyl-[acp]-c0 -> Myristoyl-ACP-c0 + NAD-c0 | c 8 | - | HLX50_01035 or HLX50_03260 or HLX50_03455 or HLX50_14990 or HLX50_20295 or HLX50_22670 or HLX50_04290 | -
Tetradecanoyl-[acyl-carrier protein]:malonyl-[acyl-carrier-protein] C-acyltransferase (decarboxylating) | H+-c0 + Myristoyl-ACP-c0 + Malonyl-acyl-carrierprotein--c0 -> CO2-c0 + 3-oxohexadecanoyl-acp-c0 + ACP-c0 | c 8 | - | HLX50_07335 or HLX50_19340 or HLX50_21430 or HLX50_21555 | -
(3R)-3-Hydroxypalmitoyl-[acyl-carrier-protein]:NADP+ oxidoreductase | H+-c0 + NADPH-c0 + 3-oxohexadecanoyl-acp-c0 -> NADP-c0 + R-3-hydroxypalmitoyl-acyl-carrierprotein--c0 | c 8 | - | HLX50_04295 | -
(3R)-3-Hydroxyhexanoyl-[acyl-carrier-protein]:NADP+ oxidoreductase | NADP-c0 + D-3-Hydroxyhexanoyl-[acp]-c0 -> H+-c0 + NADPH-c0 + 3-Oxohexanoyl-[acp]-c0 | c 8 | - | HLX50_02800 or HLX50_12750 | -
Dodecanoyl-[acyl-carrier protein]:malonyl-CoA C-acyltransferase(decarboxylating, oxoacyl- and enoyl-reducing) | H+-c0 + NADH-c0 + (2E)-Dodecenoyl-[acp]-c0 -> Dodecanoyl-ACP-c0 + NAD-c0 | c 8 | - | HLX50_01035 or HLX50_03260 or HLX50_03455 or HLX50_14990 or HLX50_20295 or HLX50_22670 or HLX50_04290 | -
dodecanoyl-[acyl-carrier-protein]:malonyl-[acyl-carrier-protein] C-acyltransferase (decarboxylating) | H+-c0 + Dodecanoyl-ACP-c0 + Malonyl-acyl-carrierprotein--c0 -> CO2-c0 + 3-oxotetradecanoyl-acp-c0 + ACP-c0 | c 8 | - | HLX50_12750 | -
(3R)-3-Hydroxytetradecanoyl-[acyl-carrier-protein]:NADP+ oxidoreductase | H+-c0 + NADPH-c0 + 3-oxotetradecanoyl-acp-c0 -> NADP-c0 + (R)-3-Hydroxytetradecanoyl-[acyl-carrier-protein]-c0 | c 8 | - | HLX50_12750 | -
(3R)-3-Hydroxybutanoyl-[acyl-carrier protein]:NADP+ oxidoreductase | NADP-c0 + (R)-3-Hydroxybutanoyl-[acyl-carrier protein]-c0 -> H+-c0 + NADPH-c0 + Acetoacetyl-ACP-c0 | c 8 | - | HLX50_00170 or HLX50_05900 or HLX50_07305 | -
Octanoyl-[acyl-carrier protein]:malonyl-CoA C-acyltransferase(decarboxylating, oxoacyl- and enoyl-reducing) | H+-c0 + NADH-c0 + (2E)-Octenoyl-[acp]-c0 -> Octanoyl-ACP-c0 + NAD-c0 | c 8 | - | HLX50_04290 | -
Octanoyl-[acyl-carrier protein]:malonyl-[acyl-carrier-protein] C-acyltransferase (decarboxylating) | H+-c0 + Octanoyl-ACP-c0 + Malonyl-acyl-carrierprotein--c0 -> CO2-c0 + 3-oxodecanoyl-acp-c0 + ACP-c0 | c 8 | - | HLX50_22460 | -
(3R)-3-Hydroxydecanoyl-[acyl-carrier-protein]:NADP+ oxidoreductase | H+-c0 + NADPH-c0 + 3-oxodecanoyl-acp-c0 -> NADP-c0 + (R)-3-Hydroxydecanoyl-[acyl-carrier protein]-c0 | c 8 | - | HLX50_04960 | -
(3R)-3-Hydroxydodecanoyl-[acyl-carrier-protein]:NADP+ oxidoreductase | NADP-c0 + D-3-Hydroxydodecanoyl-[acp]-c0 -> H+-c0 + NADPH-c0 + 3-oxododecanoyl-acp-c0 | c 8 | - | HLX50_00170 or HLX50_07305 | -
Hexanoyl-[acyl-carrier protein]:malonyl-CoA C-acyltransferase(decarboxylating, oxoacyl- and enoyl-reducing) | H+-c0 + NADH-c0 + (2E)-Hexenoyl-[acp]-c0 -> Hexanoyl-ACP-c0 + NAD-c0 | c 8 | - | HLX50_01035 or HLX50_03260 or HLX50_03455 or HLX50_14990 or HLX50_20295 or HLX50_22670 or HLX50_04290 | -
hexanoyl-[acyl-carrier protein]:malonyl-[acyl-carrier-protein] C-acyltransferase (decarboxylating) | H+-c0 + Hexanoyl-ACP-c0 + Malonyl-acyl-carrierprotein--c0 -> CO2-c0 + 3-oxooctanoyl-acp-c0 + ACP-c0 | c 8 | - | HLX50_02960 or HLX50_04960 or HLX50_10990 | -
(3R)-3-Hydroxyoctanoyl-[acyl-carrier-protein]:NADP+ oxidoreductase | H+-c0 + NADPH-c0 + 3-oxooctanoyl-acp-c0 -> NADP-c0 + (R)-3-Hydroxyoctanoyl-[acyl-carrier protein]-c0 | c 8 | - | HLX50_12750 or HLX50_12775 | -
(3R)-3-Hydroxyoctanoyl-[acyl-carrier-protein]:NADP+ oxidoreductase | NADP-c0 + (R)-3-Hydroxyoctanoyl-[acyl-carrier protein]-c0 -> H+-c0 + NADPH-c0 + 3-oxooctanoyl-acp-c0 | c 8 | - | HLX50_07305 | -
Decanoyl-[acyl-carrier protein]:malonyl-CoA C-acyltransferase(decarboxylating, oxoacyl- and enoyl-reducing) | H+-c0 + NADH-c0 + (2E)-Decenoyl-[acp]-c0 -> Decanoyl-ACP-c0 + NAD-c0 | c 8 | - | HLX50_01035 or HLX50_03260 or HLX50_03455 or HLX50_14990 or HLX50_20295 or HLX50_22670 or HLX50_04290 | -
Decanoyl-[acyl-carrier protein]:malonyl-[acyl-carrier-protein] C-acyltransferase (decarboxylating) | H+-c0 + Decanoyl-ACP-c0 + Malonyl-acyl-carrierprotein--c0 -> CO2-c0 + 3-oxododecanoyl-acp-c0 + ACP-c0 | c 8 | - | HLX50_12750 or HLX50_12775 | -
(3R)-3-Hydroxydodecanoyl-[acyl-carrier-protein]:NADP+ oxidoreductase | H+-c0 + NADPH-c0 + 3-oxododecanoyl-acp-c0 -> NADP-c0 + D-3-Hydroxydodecanoyl-[acp]-c0 | c 8 | - | HLX50_02965 | -
(3R)-3-Hydroxytetradecanoyl-[acyl-carrier-protein]:NADP+ oxidoreductase | NADP-c0 + (R)-3-Hydroxytetradecanoyl-[acyl-carrier-protein]-c0 -> H+-c0 + NADPH-c0 + 3-oxotetradecanoyl-acp-c0 | c 8 | - | HLX50_07305 or HLX50_07905 or HLX50_08245 or HLX50_10855 or HLX50_19610 or HLX50_20985 or HLX50_21260 or HLX50_22825 | -
Hexadecanoyl-[acyl-carrier protein]:malonyl-CoA C-acyltransferase(decarboxylating, oxoacyl- and enoyl-reducing) | H+-c0 + NADH-c0 + (2E)-Hexadecenoyl-[acp]-c0 -> hexadecanoyl-acp-c0 + NAD-c0 | c 8 | - | HLX50_01035 or HLX50_03260 or HLX50_03455 or HLX50_14990 or HLX50_20295 or HLX50_22670 or HLX50_04290 | -
enoyl-[acyl-carrier-protein] reductase (NADH) (n-C12:1) | NAD-c0 + cis-dodec-5-enoyl-[acyl-carrier protein]-c0 -> H+-c0 + NADH-c0 + trans-3-cis-5-dodecenoyl-[acyl-carrier protein]-c0 | c 8 | - | HLX50_04975 or HLX50_14695 | -
acyl-[acyl-carrier-protein]:NAD+ oxidoreductase | H+-c0 + NADH-c0 + trans-2,3-Dehydroacyl-[acyl-carrier protein]-c0 -> NAD-c0 + Acyl-[acyl-carrier protein]-c0 | c 8 | - | HLX50_04265 | -
enoyl-[acyl-carrier-protein] reductase (NADH) (n-C14:1) | Tetradecenoyl-ACP-c0 + NAD-c0 -> H+-c0 + NADH-c0 + trans-3-cis-7-myristoleoyl-[acyl-carrier protein]-c0 | c 8 | - | HLX50_09710 | -
R07765 | H+-c0 + NADH-c0 + (2E)-Octadecenoyl-[acp]-c0 -> NAD-c0 + Stearoyl-[acyl-carrier protein]-c0 | c 8 | - | HLX50_10095 or HLX50_22520 | -
RXN-9548.d | H2O-c0 + Stearoyl-[acyl-carrier protein]-c0 -> H+-c0 + ocdca-c0 + ACP-c0 | c 8 | - | HLX50_07270 | -
Acyl-[acyl-carrier-protein]:malonyl-[acyl-carrier-protein] C-acyltransferase (decarboxylating) | H+-c0 + Acetyl-ACP-c0 + Malonyl-acyl-carrierprotein--c0 -> CO2-c0 + Acetoacetyl-ACP-c0 + ACP-c0 | c 8 | - | HLX50_12750 | -
(3R)-3-Hydroxybutanoyl-[acyl-carrier protein]:NADP+ oxidoreductase | H+-c0 + NADPH-c0 + Acetoacetyl-ACP-c0 -> NADP-c0 + (R)-3-Hydroxybutanoyl-[acyl-carrier protein]-c0 | c 8 | - | HLX50_07335 or HLX50_19340 or HLX50_21430 or HLX50_21555 | -
3-oxoacyl-[acyl-carrier-protein] reductase (n-C12:1) | NADP-c0 + (R)-3-hydroxy-cis-dodec-5-enoyl-[acyl-carrier protein]-c0 -> H+-c0 + NADPH-c0 + 3-oxo-cis-dodec-5-enoyl-[acyl-carrier protein]-c0 | c 8 | - | HLX50_11245 | -
3-oxoacyl-[acyl-carrier-protein] reductase (n-C12:1) | H+-c0 + NADPH-c0 + 3-oxo-cis-dodec-5-enoyl-[acyl-carrier protein]-c0 -> NADP-c0 + (R)-3-hydroxy-cis-dodec-5-enoyl-[acyl-carrier protein]-c0 | c 8 | - | HLX50_12750 or HLX50_12775 | -
3-hydroxyacyl-[acyl-carrier-protein] dehydratase (n-C12:1) | (R)-3-hydroxy-cis-dodec-5-enoyl-[acyl-carrier protein]-c0 -> H2O-c0 + trans-3-cis-5-dodecenoyl-[acyl-carrier protein]-c0 | c 8 | - | HLX50_07270 | -
enoyl-[acyl-carrier-protein] reductase (NADH) (n-C12:1) | H+-c0 + NADH-c0 + trans-3-cis-5-dodecenoyl-[acyl-carrier protein]-c0 -> NAD-c0 + cis-dodec-5-enoyl-[acyl-carrier protein]-c0 | c 8 | - | HLX50_11245 | -
3-oxoacyl-[acyl-carrier-protein] synthase (n-C14:1) | H+-c0 + Malonyl-acyl-carrierprotein--c0 + cis-dodec-5-enoyl-[acyl-carrier protein]-c0 -> CO2-c0 + ACP-c0 + 3-oxo-cis-myristol-7-eoyl-[acyl-carrier protein]-c0 | c 8 | - | HLX50_21310 | -
3-oxoacyl-[acyl-carrier-protein] reductase (n-C14:1) | H+-c0 + NADPH-c0 + 3-oxo-cis-myristol-7-eoyl-[acyl-carrier protein]-c0 -> NADP-c0 + (R)-3-hydroxy-cis-myristol-7-eoyl-[acyl-carrier protein]-c0 | c 8 | - | HLX50_19340 | -
3-hydroxyacyl-[acyl-carrier-protein] dehydratase (n-C14:1) | (R)-3-hydroxy-cis-myristol-7-eoyl-[acyl-carrier protein]-c0 -> H2O-c0 + trans-3-cis-7-myristoleoyl-[acyl-carrier protein]-c0 | c 8 | - | HLX50_07270 | -
enoyl-[acyl-carrier-protein] reductase (NADH) (n-C14:1) | H+-c0 + NADH-c0 + trans-3-cis-7-myristoleoyl-[acyl-carrier protein]-c0 -> Tetradecenoyl-ACP-c0 + NAD-c0 | c 8 | - | HLX50_06800 and (HLX50_20980 or HLX50_20985) | -
3-oxoacyl-[acyl-carrier-protein] synthase (n-C16:1) | H+-c0 + Tetradecenoyl-ACP-c0 + Malonyl-acyl-carrierprotein--c0 -> CO2-c0 + ACP-c0 + 3-oxo-cis-palm-9-eoyl-[acyl-carrier protein]-c0 | c 8 | - | HLX50_21310 | -
3-oxoacyl-[acyl-carrier-protein] reductase (n-C16:1) | H+-c0 + NADPH-c0 + 3-oxo-cis-palm-9-eoyl-[acyl-carrier protein]-c0 -> NADP-c0 + (R)-3-hydroxy-cis-palm-9-eoyl-[acyl-carrier protein]-c0 | c 8 | - | HLX50_16305 or HLX50_21220 | -
3-oxoacyl-[acyl-carrier-protein] reductase (n-C14:1) | NADP-c0 + (R)-3-hydroxy-cis-myristol-7-eoyl-[acyl-carrier protein]-c0 -> H+-c0 + NADPH-c0 + 3-oxo-cis-myristol-7-eoyl-[acyl-carrier protein]-c0 | c 8 | - | HLX50_19505 | -
3-oxoacyl-[acyl-carrier-protein] reductase (n-C18:0) | H+-c0 + NADPH-c0 + 3-Oxooctadecanoyl-[acyl-carrier protein]-c0 -> NADP-c0 + R-3-Hydroxyoctadecanoyl-acyl-carrierprotein--c0 | c 8 | - | HLX50_06800 | -
3-oxoacyl-[acyl-carrier-protein] reductase (n-C16:1) | NADP-c0 + (R)-3-hydroxy-cis-palm-9-eoyl-[acyl-carrier protein]-c0 -> H+-c0 + NADPH-c0 + 3-oxo-cis-palm-9-eoyl-[acyl-carrier protein]-c0 | c 8 | - | HLX50_02960 or HLX50_04960 or HLX50_10990 | -
3-oxoacyl-[acyl-carrier-protein] reductase (n-C18:1) | H+-c0 + NADPH-c0 + 3-oxo-cis-vacc-11-enoyl-[acyl-carrier protein]-c0 -> NADP-c0 + (R)-3-hydroxy-cis-vacc-11-enoyl-[acyl-carrier protein]-c0 | c 8 | - | HLX50_05060 | -
3-oxoacyl-[acyl-carrier-protein] reductase (n-C18:0) | NADP-c0 + R-3-Hydroxyoctadecanoyl-acyl-carrierprotein--c0 -> H+-c0 + NADPH-c0 + 3-Oxooctadecanoyl-[acyl-carrier protein]-c0 | c 8 | - | HLX50_00165 | -
3-oxoacyl-[acyl-carrier-protein] synthase (n-C12:1) | H+-c0 + Malonyl-acyl-carrierprotein--c0 + cis-dec-3-enoyl-[acyl-carrier protein]-c0 -> CO2-c0 + ACP-c0 + 3-oxo-cis-dodec-5-enoyl-[acyl-carrier protein]-c0 | c 8 | - | HLX50_14695 | -
3-oxoacyl-[acyl-carrier-protein] synthase (n-C18:0) | H+-c0 + Palmitoyl-ACP-c0 + Malonyl-acyl-carrierprotein--c0 -> CO2-c0 + ACP-c0 + 3-Oxooctadecanoyl-[acyl-carrier protein]-c0 | c 8 | - | HLX50_21310 | -
3-oxoacyl-[acyl-carrier-protein] synthase (n-C18:1) | H+-c0 + Hexadecenoyl-ACP-c0 + Malonyl-acyl-carrierprotein--c0 -> CO2-c0 + ACP-c0 + 3-oxo-cis-vacc-11-enoyl-[acyl-carrier protein]-c0 | c 8 | - | HLX50_21310 | -
trans hexadecenoyl-[acp] reductase | H+-c0 + NADH-c0 + (2E)-Hexadecenoyl-[acp]-c0 -> Palmitoyl-ACP-c0 + NAD-c0 | c 8 | - | HLX50_19505 | -
enoyl-[acyl-carrier-protein] reductase (NADH) (n-C16:1) | Hexadecenoyl-ACP-c0 + NAD-c0 -> H+-c0 + NADH-c0 + trans-3-cis-9-palmitoleoyl-[acyl-carrier protein]-c0 | c 8 | - | HLX50_08055 | -
enoyl-[acyl-carrier-protein] reductase (NADH) (n-C16:1) | H+-c0 + NADH-c0 + trans-3-cis-9-palmitoleoyl-[acyl-carrier protein]-c0 -> Hexadecenoyl-ACP-c0 + NAD-c0 | c 8 | - | HLX50_19505 | -
enoyl-[acyl-carrier-protein] reductase (NADH) (n-C18:1) | Octadecenoyl-ACP-c0 + NAD-c0 -> H+-c0 + NADH-c0 + trans-3-cis-11-vacceoyl-[acyl-carrier protein]-c0 | c 8 | - | HLX50_15330 | -
enoyl-[acyl-carrier-protein] reductase (NADH) (n-C18:1) | H+-c0 + NADH-c0 + trans-3-cis-11-vacceoyl-[acyl-carrier protein]-c0 -> Octadecenoyl-ACP-c0 + NAD-c0 | c 8 | - | HLX50_19505 | -
b-ketoacyl synthetase (Iso-C14:0) | 12 H+-c0 + 8 NADPH-c0 + 4 Malonyl-acyl-carrierprotein--c0 + Iso-C6-c0 -> 4 CO2-c0 + 8 NADP-c0 + 4 H2O-c0 + 4 ACP-c0 + Iso-C14-c0 | c 8 | - | HLX50_21825 | -
3-oxoacyl-[acyl-carrier-protein] reductase (n-C18:1) | NADP-c0 + (R)-3-hydroxy-cis-vacc-11-enoyl-[acyl-carrier protein]-c0 -> H+-c0 + NADPH-c0 + 3-oxo-cis-vacc-11-enoyl-[acyl-carrier protein]-c0 | c 8 | - | HLX50_15205 and HLX50_21835 | -
b-ketoacyl synthetase (Iso-C15:0) | 12 H+-c0 + 8 NADPH-c0 + 4 Malonyl-acyl-carrierprotein--c0 + Iso-C7-c0 -> 4 CO2-c0 + 8 NADP-c0 + 4 H2O-c0 + 4 ACP-c0 + iso-C15-c0 | c 8 | - | - | -
Dodecanoyl-[acyl-carrier-protein] hydrolase | Dodecanoyl-ACP-c0 + H2O-c0 -> H+-c0 + ddca-c0 + ACP-c0 | c 8 | - | HLX50_22555 | -
b-ketoacyl synthetase (C15:0) | 15 H+-c0 + 10 NADPH-c0 + 5 Malonyl-acyl-carrierprotein--c0 + Fatty Acid (n-C5-c0 -> 5 CO2-c0 + 10 NADP-c0 + 5 H2O-c0 + 5 ACP-c0 + pentadecanoyl-ACP (n-C15-c0 | c 8 | - | HLX50_02140 or HLX50_04245 or HLX50_08315 | -
R08158 | Decanoyl-ACP-c0 + H2O-c0 -> H+-c0 + Decanoate-c0 + ACP-c0 | c 8 | - | HLX50_19505 | -
RXN-13614.c | Decanoate-c0 + ATP-c0 + CoA-c0 -> H+-c0 + Decanoyl-CoA-c0 + PPi-c0 + AMP-c0 | c 8 | - | HLX50_05355 or HLX50_09775 or HLX50_10420 or HLX50_18945 or HLX50_19225 | -
b-ketoacyl synthetase (Iso-C16:0) | 15 H+-c0 + 10 NADPH-c0 + 5 Malonyl-acyl-carrierprotein--c0 + Iso-C6-c0 -> 5 CO2-c0 + 10 NADP-c0 + 5 H2O-c0 + 5 ACP-c0 + Iso-C16-c0 | c 8 | - | HLX50_20905 | -
R08159 | Myristoyl-ACP-c0 + H2O-c0 -> H+-c0 + Myristic acid-c0 + ACP-c0 | c 8 | - | HLX50_19455 or HLX50_22075 | -
b-ketoacyl synthetase (C17:0) | 18 H+-c0 + 12 NADPH-c0 + 6 Malonyl-acyl-carrierprotein--c0 + Fatty Acid (n-C5-c0 -> 6 CO2-c0 + 12 NADP-c0 + 6 H2O-c0 + 6 ACP-c0 + heptadecanoyl-ACP (n-C17-c0 | c 8 | - | HLX50_02140 or HLX50_04245 or HLX50_08315 | -
R08157 | Octanoyl-ACP-c0 + H2O-c0 -> H+-c0 + octanoate-c0 + ACP-c0 | c 8 | - | HLX50_02960 or HLX50_04960 or HLX50_10990 | -
MALONYL-ACPDECARBOX-RXN.d | H+-c0 + Malonyl-acyl-carrierprotein--c0 -> CO2-c0 + Acetyl-ACP-c0 | c 8 | - | HLX50_04975 or HLX50_10565 or HLX50_15330 | -
octanoyl-CoA ligase | ATP-c0 + CoA-c0 + octanoate-c0 -> H+-c0 + Octanoyl-CoA-c0 + PPi-c0 + AMP-c0 | c 8 | - | HLX50_05355 or HLX50_09775 or HLX50_10420 or HLX50_18945 or HLX50_19225 | -
R08163 | Octadecanoyl-ACP-c0 + H2O-c0 -> H+-c0 + ocdca-c0 + ACP-c0 | c 8 | - | HLX50_05355 or HLX50_09775 or HLX50_10420 or HLX50_18945 or HLX50_19225 | -
acyl-coenzyme A ligase | ocdca-c0 + ATP-c0 + CoA-c0 -> H+-c0 + PPi-c0 + strcoa-c0 + AMP-c0 | c 8 | - | HLX50_05355 or HLX50_09775 or HLX50_10420 or HLX50_18945 or HLX50_19225 | -
(3R)-3-Hydroxybutanoyl-[acyl-carrier-protein] hydro-lyase | H2O-c0 + (2E)-Hexenoyl-[acp]-c0 -> D-3-Hydroxyhexanoyl-[acp]-c0 | c 8 | - | HLX50_12750 | -
(3R)-3-Hydroxybutanoyl-[acyl-carrier-protein] hydro-lyase | D-3-Hydroxyhexanoyl-[acp]-c0 -> H2O-c0 + (2E)-Hexenoyl-[acp]-c0 | c 8 | - | HLX50_01035 or HLX50_03260 or HLX50_03455 or HLX50_14990 or HLX50_20295 or HLX50_22670 or HLX50_10110 | -
(3R)-3-Hydroxypalmitoyl-[acyl-carrier-protein] hydro-lyase | (2E)-Hexadecenoyl-[acp]-c0 + H2O-c0 -> R-3-hydroxypalmitoyl-acyl-carrierprotein--c0 | c 8 | - | HLX50_23170 | -
(3R)-3-Hydroxypalmitoyl-[acyl-carrier-protein] hydro-lyase | R-3-hydroxypalmitoyl-acyl-carrierprotein--c0 -> (2E)-Hexadecenoyl-[acp]-c0 + H2O-c0 | c 8 | - | HLX50_21500 | -
(3R)-3-Hydroxybutanoyl-[acyl-carrier-protein] hydro-lyase | H2O-c0 + (2E)-Decenoyl-[acp]-c0 -> (R)-3-Hydroxydecanoyl-[acyl-carrier protein]-c0 | c 8 | - | HLX50_19340 | -
(3R)-3-Hydroxybutanoyl-[acyl-carrier-protein] hydro-lyase | (R)-3-Hydroxydecanoyl-[acyl-carrier protein]-c0 -> H2O-c0 + (2E)-Decenoyl-[acp]-c0 | c 8 | - | HLX50_04980 or HLX50_15330 or HLX50_16180 | -
(3R)-3-Hydroxypalmitoyl-[acyl-carrier-protein] hydro-lyase | H2O-c0 + (2E)-Tetradecenoyl-[acp]-c0 -> (R)-3-Hydroxytetradecanoyl-[acyl-carrier-protein]-c0 | c 8 | - | HLX50_02960 or HLX50_11120 | -
(3R)-3-Hydroxypalmitoyl-[acyl-carrier-protein] hydro-lyase | (R)-3-Hydroxytetradecanoyl-[acyl-carrier-protein]-c0 -> H2O-c0 + (2E)-Tetradecenoyl-[acp]-c0 | c 8 | - | HLX50_04960 or HLX50_04980 | -
(3R)-3-Hydroxypalmitoyl-[acyl-carrier protein] hydro-lyase | H2O-c0 + 2-Hexadecenoyl-[acyl-carrier protein]-c0 -> R-3-hydroxypalmitoyl-acyl-carrierprotein--c0 | c 8 | - | HLX50_05060 | -
(3R)-3-Hydroxypalmitoyl-[acyl-carrier protein] hydro-lyase | R-3-hydroxypalmitoyl-acyl-carrierprotein--c0 -> H2O-c0 + 2-Hexadecenoyl-[acyl-carrier protein]-c0 | c 8 | - | HLX50_21130 | -
3-hydroxyacyl-[acyl-carrier-protein] dehydratase (n-C4:0) | H2O-c0 + But-2-enoyl-[acyl-carrier protein]-c0 -> (R)-3-Hydroxyacyl-[acyl-carrier protein]-c0 | c 8 | - | HLX50_04290 | -
3-hydroxyacyl-[acyl-carrier-protein] dehydratase (n-C4:0) | (R)-3-Hydroxyacyl-[acyl-carrier protein]-c0 -> H2O-c0 + But-2-enoyl-[acyl-carrier protein]-c0 | c 8 | - | HLX50_08340 | -
acyl-coenzyme A ligase | ATP-c0 + ddca-c0 + CoA-c0 -> H+-c0 + PPi-c0 + Lauroyl-CoA-c0 + AMP-c0 | c 8 | - | HLX50_05355 or HLX50_09775 or HLX50_10420 or HLX50_18945 or HLX50_19225 | -
3-hydroxyacyl-[acyl-carrier-protein] dehydratase (n-C18:1) | (R)-3-hydroxy-cis-vacc-11-enoyl-[acyl-carrier protein]-c0 -> H2O-c0 + trans-3-cis-11-vacceoyl-[acyl-carrier protein]-c0 | c 8 | - | HLX50_05355 or HLX50_09775 or HLX50_10420 or HLX50_18945 or HLX50_19225 | -
3-hydroxyacyl-[acyl-carrier-protein] dehydratase (n-C18:0) | R-3-Hydroxyoctadecanoyl-acyl-carrierprotein--c0 -> H2O-c0 + trans-octadec-2-enoyl-[acyl-carrier protein]-c0 | c 8 | - | HLX50_01050 or HLX50_04295 or HLX50_14025 or HLX50_21220 or HLX50_21335 | -
3-hydroxyacyl-[acyl-carrier-protein] dehydratase (n-C16:1) | (R)-3-hydroxy-cis-palm-9-eoyl-[acyl-carrier protein]-c0 -> H2O-c0 + trans-3-cis-9-palmitoleoyl-[acyl-carrier protein]-c0 | c 8 | - | HLX50_20975 or HLX50_09600 or HLX50_20965 or HLX50_20970 | -
(3R)-3-Hydroxybutanoyl-[acyl-carrier-protein] hydro-lyase | (R)-3-Hydroxybutanoyl-[acyl-carrier protein]-c0 -> H2O-c0 + But-2-enoyl-[acyl-carrier protein]-c0 | c 8 | - | HLX50_01035 or HLX50_03260 or HLX50_03455 or HLX50_14990 or HLX50_20295 or HLX50_22670 or HLX50_04290 | -
(3R)-3-Hydroxybutanoyl-[acyl-carrier-protein] hydro-lyase | (R)-3-Hydroxyoctanoyl-[acyl-carrier protein]-c0 -> H2O-c0 + (2E)-Octenoyl-[acp]-c0 | c 8 | - | HLX50_07335 | -
fatty-acid-CoA ligase (decanoate transport via vectoral Co-A coupling) | ATP-c0 [c 8] + CoA-c0 [c 8] + H+-e0 [extracellular space] + Decanoate-e0 [extracellular space] -> 2 H+-c0 [c 8] + Decanoyl-CoA-c0 [c 8] + PPi-c0 [c 8] + AMP-c0 [c 8] | several | - | HLX50_10900 | -
fatty-acid-CoA ligase (dodecanoate transport via vectoral Co-A coupling) | ATP-c0 [c 8] + CoA-c0 [c 8] + H+-e0 [extracellular space] + ddca-e0 [extracellular space] -> 2 H+-c0 [c 8] + PPi-c0 [c 8] + Lauroyl-CoA-c0 [c 8] + AMP-c0 [c 8] | several | - | HLX50_00170 | -
fatty-acid-CoA ligase (tetradecanoate transport via vectoral Co-A coupling) | ATP-c0 [c 8] + CoA-c0 [c 8] + H+-e0 [extracellular space] + Myristic acid-e0 [extracellular space] -> 2 H+-c0 [c 8] + PPi-c0 [c 8] + Myristoyl-CoA-c0 [c 8] + AMP-c0 [c 8] | several | - | HLX50_12195 | -
fatty-acid-CoA ligase (tetradecenoate transport via vectoral Co-A coupling) | ATP-c0 [c 8] + CoA-c0 [c 8] + H+-e0 [extracellular space] + tetradecenoate-e0 [extracellular space] -> H+-c0 [c 8] + PPi-c0 [c 8] + AMP-c0 [c 8] + Tetradecenoyl-CoA-c0 [c 8] | several | - | HLX50_09545 | -
fatty-acid-CoA ligase (hexadecanoate transport via vectoral Co-A coupling) | ATP-c0 [c 8] + CoA-c0 [c 8] + H+-e0 [extracellular space] + Palmitate-e0 [extracellular space] -> 2 H+-c0 [c 8] + PPi-c0 [c 8] + Palmitoyl-CoA-c0 [c 8] + AMP-c0 [c 8] | several | - | HLX50_12035 | -
fatty-acid-CoA ligase (hexadecenoate transport via vectoral Co-A coupling) | ATP-c0 [c 8] + CoA-c0 [c 8] + H+-e0 [extracellular space] + hexadecenoate-e0 [extracellular space] -> H+-c0 [c 8] + PPi-c0 [c 8] + Hexadecenoyl-CoA-c0 [c 8] + AMP-c0 [c 8] | several | - | HLX50_07235 | -
fatty-acid-CoA ligase (octadecanoate transport via vectoral Co-A coupling) | ATP-c0 [c 8] + CoA-c0 [c 8] + H+-e0 [extracellular space] + ocdca-e0 [extracellular space] -> 2 H+-c0 [c 8] + PPi-c0 [c 8] + strcoa-c0 [c 8] + AMP-c0 [c 8] | several | - | HLX50_12750 or HLX50_12775 | -
fatty-acid-CoA ligase (octadecenoate transport via vectoral Co-A coupling) | ATP-c0 [c 8] + CoA-c0 [c 8] + H+-e0 [extracellular space] + octadecenoate-e0 [extracellular space] -> H+-c0 [c 8] + PPi-c0 [c 8] + 2 Oleoyl-CoA-c0 [c 8] + AMP-c0 [c 8] | several | - | HLX50_12750 or HLX50_12775 | -
fatty-acid-CoA ligase (hexanoate transport via vectoral Co-A coupling) | ATP-c0 [c 8] + CoA-c0 [c 8] + H+-e0 [extracellular space] + Hexanoate-e0 [extracellular space] -> 2 H+-c0 [c 8] + PPi-c0 [c 8] + Hexanoyl-CoA-c0 [c 8] + AMP-c0 [c 8] | several | - | HLX50_19340 | -
fatty-acid-CoA ligase (octanoate transport via vectoral Co-A coupling) | ATP-c0 [c 8] + CoA-c0 [c 8] + H+-e0 [extracellular space] + octanoate-e0 [extracellular space] -> 2 H+-c0 [c 8] + Octanoyl-CoA-c0 [c 8] + PPi-c0 [c 8] + AMP-c0 [c 8] | several | - | HLX50_06835 | -
fatty-acid--CoA ligase (octadecynoate) | ATP-c0 + octadecynoate-c0 + CoA-c0 -> PPi-c0 + AMP-c0 + Octadecynoyl-CoA-c0 | c 8 | - | HLX50_05355 or HLX50_09775 or HLX50_10420 or HLX50_18945 or HLX50_19225 | -
fatty-acid--CoA ligase (Iso-C16:1) | ATP-c0 + CoA-c0 + Fatty acid (Iso-C16-c0 -> H+-c0 + PPi-c0 + AMP-c0 + Iso-C16-c0 | c 8 | - | HLX50_07270 | -
fatty-acid--CoA ligase (anteiso-C17:1) | ATP-c0 + CoA-c0 + Fatty acid (Anteiso-C17-c0 -> H+-c0 + PPi-c0 + AMP-c0 + Anteiso-C17-c0 | c 8 | - | HLX50_07270 | -
fatty-acid--CoA ligase (Iso-C17:1) | ATP-c0 + CoA-c0 + Fatty acid (Iso-C17-c0 -> H+-c0 + PPi-c0 + AMP-c0 + Iso-C17-c0 | c 8 | - | HLX50_07270 | -
fatty-acid--CoA ligase (Iso-C14:0) | ATP-c0 + CoA-c0 + fa1-c0 -> PPi-c0 + AMP-c0 + Iso-C14-c0 | c 8 | - | HLX50_10455 | -
fatty-acid--CoA ligase (anteiso-C15:0) | ATP-c0 + CoA-c0 + fa4-c0 -> PPi-c0 + AMP-c0 + Anteiso-C15-c0 | c 8 | - | HLX50_22555 | -
fatty-acid--CoA ligase (Iso-C15:0) | ATP-c0 + CoA-c0 + fa3-c0 -> PPi-c0 + AMP-c0 + Iso-C15-c0 | c 8 | - | HLX50_21030 | -
fatty-acid--CoA ligase (Iso-C16:0) | ATP-c0 + CoA-c0 + fa6-c0 -> PPi-c0 + AMP-c0 + Iso-C16-c0 | c 8 | - | HLX50_08245 | -
fatty-acid--CoA ligase (Iso-C17:0) | ATP-c0 + CoA-c0 + fa11-c0 -> PPi-c0 + AMP-c0 + Iso-C17-c0 | c 8 | - | HLX50_04185 or HLX50_19545 | -
RXN-9644.c | Oleate-c0 + ATP-c0 + CoA-c0 -> H+-c0 + PPi-c0 + 2 Oleoyl-CoA-c0 + AMP-c0 | c 8 | - | HLX50_09390 | -

Subsystem: stearate biosynthesis II (bacteria and plants)